Cysteine and methionine metabolism in Candidatus Portiera aleyrodidarum BT-B-HRs
Subsystem of Path2Models BMID000000142370, a genome-scale metabolic model of Candidatus Portiera aleyrodidarum BT-B-HRs. It holds 8 reactions and 4 genes.
The model assigns no subsystems; reactions are grouped by the KEGG pathway of their KEGG reaction, so a group may be only a fragment of its pathway. Arrows are two-way because the pipeline did not curate directions.

1. ATP:L-aspartate 4-phosphotransferase, EC 2.7.2.4
   ATP + L-aspartate(1-) <=> 4-phosphonato-L-aspartic acid(2-) + ADP  (intracellular)
   Genes: C530_224
   KEGG R00480

2. L-Aspartate-4-semialdehyde:NADP+ oxidoreductase (phosphorylating), EC 1.2.1.11
   H(+) + 4-phosphonato-L-aspartic acid(2-) + NADPH <=> L-aspartate 4-semialdehyde + NADP(+) + phosphate  (intracellular)
   Genes: C530_035
   KEGG R02291

3. L-Homoserine:NAD+ oxidoreductase, EC 1.1.1.3
   H(+) + NADH(2-) + L-aspartate 4-semialdehyde <=> L-homoserine zwitterion + NAD(+)  (intracellular)
   Genes: C530_277
   KEGG R01773

4. L-homoserine:NADP+ oxidoreductase, EC 1.1.1.3
   H(+) + L-aspartate 4-semialdehyde + NADPH <=> L-homoserine zwitterion + NADP(+)  (intracellular)
   Genes: C530_277
   KEGG R01775

5. 5-Methyltetrahydropteroyltri-L-glutamate:L-homocysteine S-methyltransferase, EC 2.1.1.14
   homocysteine zwitterion + 5-methyltetrahydropteroyltri-L-glutamate(4-) <=> tetrahydropteroyltri-L-glutamate(4-) + L-methionine zwitterion  (intracellular)
   Genes: C530_164
   KEGG R04405

6. S-Adenosyl-L-methionine:L-homocysteine S-methyltransferase, EC 2.1.1.-, 2.1.1.10
   H(+) + S-adenosyl-L-homocysteine + L-methionine zwitterion <=> homocysteine zwitterion + S-adenosyl-L-methionine  (intracellular)
   Genes: C530_164
   KEGG R00650

7. 5-Methyltetrahydrofolate:L-homocysteine S-methyltransferase, EC 2.1.1.13, 2.1.1.14
   L-methionine zwitterion + (6S)-5,6,7,8-tetrahydrofolate <=> homocysteine zwitterion + 5-methyltetrahydrofolate(2-)  (intracellular)
   Genes: C530_164
   KEGG R00946

8. Trimethylaminoacetate:L-homosysteine S-methyltransferase, EC 2.1.1.5
   homocysteine zwitterion + betaine <=> N,N-dimethylglycine zwitterion + L-methionine zwitterion  (intracellular)
   Genes: C530_164
   KEGG R02821

Genes: C530_224, C530_035, C530_277, C530_164